One subsystem of Path2Models BMID000000142372, a genome-scale metabolic model of Staphylococcus aureus 08BA02176: 1 reaction and 3 genes.
The model assigns no subsystems; reactions are grouped by the KEGG pathway of their KEGG reaction, so a group may be only a fragment of its pathway. Arrows are two-way because the pipeline did not curate directions.

1. Urea amidohydrolase, EC 3.5.1.5
   2 H(+) + urea + H2O <=> CO(2) + 2 NH4(+)  (intracellular)
   Genes: C248_2327 or C248_2328 or C248_2329

Genes: C248_2327, C248_2328, C248_2329

Subsystem: Atrazine degradation